Male whole body metabolic reconstruction, Harvetta. (Digital-Metabolic-Twin-Centre/gpuGEM): Fatty acid synthesis (part 1 of 5)
Organism: Homo sapiens
839 reactions and 43 genes.

1. Fatty Acyl Coenzyme A Desaturase (N-C22:4CoA -> N-C22:5CoA)
   Hydrogen Ion + NADH + Oxygen + Adrenyl coenzyme A → NAD + 2 H2O + "Docosa-4,7,10,13,16-pentaenoyl CoA"  (compartment x)
   MetaNetX MNXR97252

2. Palmitoyl Coenzyme A Hydrolase
   H2O + Docosanoyl-CoA ⇌ Hydrogen Ion + CoA + Behenic acid  (cytosol)
   Genes: ACOT6 or ACOT1 or BAAT
   MetaNetX MNXR103463

3. Palmitoyl Coenzyme A Desaturase (N-C16:0CoA -> N-C16:1CoA)
   Oxygen + Hydrogen Ion + NADH + Palmityl-CoA → 2 H2O + NAD + Palmitoleyl CoA  (cytosol)
   Genes: SCD
   MetaNetX MNXR97239

4. Stearoyl Coenzyme A Desaturase (N-C18:0CoA -> N-C18:1CoA)
   Oxygen + Hydrogen Ion + NADH + Stearoyl-CoA → 2 H2O + NAD + Oleoyl-CoA  (cytosol)
   Genes: SCD
   MetaNetX MNXR97243

5. Fatty Acyl Coenzyme A Desaturase (N-C18:1CoA -> N-C18:2CoA)
   Oxygen + Hydrogen Ion + NADH + Oleoyl-CoA → 2 H2O + NAD + "(6Z,9Z)-Octadecadienoyl Coenzyme A"  (cytosol)
   Genes: FADS2
   MetaNetX MNXR97246

6. RE3245C, EC 1.14.18.1
   H2O + Oleoyl-CoA ⇌ Hydrogen Ion + CoA + Oleic acid  (cytosol)

7. Stearoyl Coenzyme A Desaturase (N-C18:0CoA -> N-C18:1CoA), EC 1.14.19.1
   Oxygen + Hydrogen Ion + NADH + Stearoyl-CoA → 2 H2O + NAD + 11-Octadecenoyl Coenzyme A  (cytosol)
   Genes: SCD

8. Fatty Acyl Coenzyme A Desaturase (N-C18:1CoA -> N-C18:2CoA), EC 1.14.19.1
   Oxygen + Hydrogen Ion + NADH + 11-Octadecenoyl Coenzyme A → 2 H2O + NAD + "(6Z,9Z)-Octadecadienoyl Coenzyme A"  (cytosol)
   Genes: FADS2

9. Stearoyl Coenzyme A Desaturase (N-C18:0CoA -> N-C18:1CoA)
   Oxygen + Hydrogen Ion + NADH + Stearoyl-CoA → 2 H2O + NAD + trans-Octadec-2-enoyl-CoA  (cytosol)
   Genes: SCD
   MetaNetX MNXR97245

10. RE0583C, EC 2.7.4.6
   Hydrogen Ion + NADPH + trans-Octadec-2-enoyl-CoA ⇌ NADP + Stearoyl-CoA  (cytosol)

11. Palmitoyl Coenzyme A Hydrolase, EC 3.1.2.2
   H2O + Stearoyl-CoA ⇌ Hydrogen Ion + CoA + Stearic acid  (cytosol)
   Genes: ACOT6 or ACOT1 or BAAT

12. Fatty Acyl Coenzyme A Desaturase (N-C20:3CoA -> N-C20:4CoA)
   Oxygen + Hydrogen Ion + NADH + "8Z,11Z,14Z-eicosatrienoyl-CoA" → 2 H2O + NAD + Arachidonyl-CoA  (cytosol)
   Genes: FADS1
   MetaNetX MNXR97250

13. Fatty Acyl Coenzyme A Synthase (N-C10:0CoA), EC 2.3.1.86
   3 Hydrogen Ion + 2 NADPH + Octanoyl-CoA + Malonyl-CoA → H2O + 2 NADP + CO2 + CoA + Decanoyl-CoA (n-C10:0CoA)  (cytosol)
   Genes: (FASN) or (FASN and ELOVL6) and (ELOVL5) and (ELOVL2)
   MetaNetX MNXR99385

14. Fatty-Acyl Coenzyme A Synthase (N-C12:0CoA), EC 2.3.1.86
   3 Hydrogen Ion + 2 NADPH + Malonyl-CoA + Decanoyl-CoA (n-C10:0CoA) → H2O + 2 NADP + CO2 + CoA + Lauroyl-CoA  (cytosol)
   Genes: (FASN) or (FASN and ELOVL6) and (ELOVL5) and (ELOVL2)
   MetaNetX MNXR99389

15. Fatty-Acyl Coenzyme A Synthase (N-C14:0CoA), EC 2.3.1.86
   3 Hydrogen Ion + 2 NADPH + Malonyl-CoA + Lauroyl-CoA → H2O + 2 NADP + CO2 + CoA + Tetradecanoyl-CoA  (cytosol)
   Genes: (FASN) or (FASN and ELOVL6) and (ELOVL5) and (ELOVL2)
   MetaNetX MNXR99393

16. Fatty-Acyl Coenzyme A Synthase (N-C16:0CoA), EC 2.3.1.86
   3 Hydrogen Ion + 2 NADPH + Tetradecanoyl-CoA + Malonyl-CoA → H2O + 2 NADP + CO2 + CoA + Palmityl-CoA  (cytosol)
   Genes: (FASN) or (FASN and ELOVL6) and (ELOVL5) and (ELOVL2)
   MetaNetX MNXR99399

17. Fatty-Acyl Coenzyme A Synthase (N-C18:0CoA), EC 2.3.1.86
   3 Hydrogen Ion + 2 NADPH + Palmityl-CoA + Malonyl-CoA → H2O + 2 NADP + CO2 + CoA + Stearoyl-CoA  (cytosol)
   Genes: (FASN) or (FASN and ELOVL6) and (ELOVL5) and (ELOVL2)
   MetaNetX MNXR99405

18. RE0565C, EC 2.3.1.199
   Hydrogen Ion + Stearoyl-CoA + Malonyl-CoA → CO2 + CoA + 3-Oxoeicosanoyl Coenzyme A  (cytosol)
   Genes: ELOVL4 or ELOVL6 or ELOVL5 or ELOVL2
   MetaNetX MNXR103450

19. RE0566C
   Hydrogen Ion + NADPH + 3-Oxoeicosanoyl Coenzyme A ⇌ NADP + 3-Hydroxyeicosanoyl Coenzyme A  (cytosol)
   MetaNetX MNXR103451

20. RE0567C
   3-Hydroxyeicosanoyl Coenzyme A ⇌ H2O + (2E)-Eicosenoyl Coenzyme A  (cytosol)
   MetaNetX MNXR103452

21. RE0568C
   Hydrogen Ion + NADPH + (2E)-Eicosenoyl Coenzyme A ⇌ NADP + Eicosanoyl-CoA  (cytosol)
   Genes: RPL14
   MetaNetX MNXR103453

22. Palmitoyl Coenzyme A Hydrolase
   H2O + Eicosanoyl-CoA ⇌ Hydrogen Ion + CoA + Arachidic acid  (cytosol)
   Genes: ACOT6 or ACOT1 or BAAT
   MetaNetX MNXR103462

23. "Fatty Acyl Coenzyme A Synthase (N-C8:0CoA), Lumped Reaction", EC 2.3.1.86
   9 Hydrogen Ion + 6 NADPH + Acetyl-CoA + 3 Malonyl-CoA → 3 H2O + 6 NADP + 3 CO2 + 3 CoA + Octanoyl-CoA  (cytosol)
   Genes: FASN
   MetaNetX MNXR99415

24. "B-Ketoacyl Synthetase (Palmitate, N-C16:0)", EC 2.3.1.41, 2.3.1.85
   20 Hydrogen Ion + 14 NADPH + Acetyl-CoA + 7 Malonyl-CoA → 6 H2O + 14 NADP + 7 CO2 + 8 CoA + Palmitic acid  (cytosol)
   Genes: (FASN) or (FASN and ELOVL6) and (ELOVL5) and (ELOVL2)
   MetaNetX MNXR100924

25. Palmitoyl Coenzyme A Hydrolase, EC 3.1.2.2
   H2O + Tetracosanoyl-CoA ⇌ Hydrogen Ion + CoA + Tetracosanoic acid  (cytosol)
   Genes: ACOT6 or ACOT1 or BAAT

26. RE3237C
   H2O + Nervonyl CoA ⇌ Hydrogen Ion + CoA + Nervonic acid  (cytosol)
   MetaNetX MNXR103843

27. Desaturation of Myristic Acid to 9-Tetradecenoic Acid
   Oxygen + Hydrogen Ion + NADH + Tetradecanoyl-CoA → 2 H2O + NAD + Tetradecenoyl Coenzyme A (N-C14:1)  (cytosol)
   Genes: FADS2

28. Stearoyl Coenzyme A 9-Desaturase, EC 1.14.19.1
   Oxygen + Hydrogen Ion + NADPH + Stearoyl-CoA → 2 H2O + NADP + Oleoyl-CoA  (cytosol)
   Genes: SCD or SCD5 or FADS6

29. HMR_2374, EC 2.3.1.85
   Hydrogen Ion + NADPH + 3-Oxo-Dihomo-Gama-Linolenoyl Coenzyme A → NADP + 3(S)-Hydroxy-Dihomo-Gama-Linolenoyl Coenzyme A  (cytosol)

30. HMR_2376, EC 2.3.1.85
   3(S)-Hydroxy-Dihomo-Gama-Linolenoyl Coenzyme A → H2O + "Trans-2-Cis,Cis,Cis-8,11,14-Eicosatetraenoyl Coenzyme A"  (cytosol)

31. HMR_2391, EC 2.3.1.85
   Hydrogen Ion + NADPH + "2E,7Z,10Z,13Z,16Z-Docosapentaenoyl Coenzyme A" → NADP + Adrenyl coenzyme A  (cytosol)

32. HMR_2472, EC 1.14.19.-
   Oxygen + Hydrogen Ion + NADPH + Alpha-Linolenoyl-CoA → 2 H2O + NADP + Stearidonoyl CoA  (cytosol)
   Genes: FADS2 or FADS1 or FADS3

33. Prostaglandin-Endoperoxide Synthase, EC 1.14.99.1
   2 Oxygen + Hydrogen Ion + NADPH + Eicosapentaenoic acid → H2O + NADP + Prostaglandin H3  (cytosol)
   Genes: PTGS2 or PTGS1 or TBCB

34. Carboxylic Acid:Coa Ligase (AMP-Forming), EC 6.2.1.2
   ATP + CoA + Butyric acid → AMP + Pyrophosphate + Butyryl-CoA  (cytosol)
   Genes: ACSM3 or ACSM2B or ACSM1 or ACSM5 or ACSM2A or ACSM4
   KEGG R00389

35. Butyrate Coenzyme A Ligase, EC 6.2.1.2
   ATP + CoA + Caproate (6:0) → AMP + Pyrophosphate + Hexanoyl-CoA  (cytosol)
   Genes: ACSM3 or ACSM2B or ACSM1 or ACSM5 or ACSM2A or ACSM4

36. Long-Chain-Fatty-Acid Coenzyme A Ligase, EC 6.2.1.3
   ATP + CoA + Dodecanoic acid → AMP + Pyrophosphate + Lauroyl-CoA  (cytosol)
   Genes: ACSL4 or ACSBG1 or ACSL3 or ACSBG2 or SLC27A2 or ACSL1 or ACSL6 or ACSL5

37. Palmitoyl Coenzyme A Hydrolase, EC 3.1.2.2
   H2O + Stearoyl-CoA ⇌ Hydrogen Ion + CoA + Stearic acid  (cytosol)
   Genes: ACOT6 or ACOT1 or BAAT

38. Stearoyl Coenzyme A Desaturase (N-C18:0CoA -> N-C18:1CoA)
   Oxygen + Hydrogen Ion + NADH + Stearoyl-CoA → 2 H2O + NAD + Oleoyl-CoA  (cytosol)
   Genes: SCD
   MetaNetX MNXR97243

39. Fatty Acyl Coenzyme A Desaturase (N-C18:1CoA -> N-C18:2CoA)
   Oxygen + Hydrogen Ion + NADH + Oleoyl-CoA → 2 H2O + NAD + "(6Z,9Z)-Octadecadienoyl Coenzyme A"  (cytosol)
   Genes: FADS2
   MetaNetX MNXR97246

40. Fatty Acyl Coenzyme A Desaturase (N-C18:2CoA -> N-C18:3CoA)
   Oxygen + Hydrogen Ion + NADH + Linoleoyl-CoA → 2 H2O + NAD + Gamma-linolenoyl-CoA  (cytosol)
   Genes: FADS2 or FADS1
   MetaNetX MNXR97249

41. Fatty-Acyl Coenzyme A Elongation (N-C18:3CoA)
   Oxygen + 5 Hydrogen Ion + 4 NADPH + Gamma-linolenoyl-CoA + Malonyl-CoA → 3 H2O + 4 NADP + CO2 + CoA + "8Z,11Z,14Z-eicosatrienoyl-CoA"  (cytosol)
   Genes: ELOVL4 or ELOVL6 or ELOVL5 or ELOVL2
   MetaNetX MNXR99218

42. Fatty Acyl Coenzyme A Desaturase (N-C20:3CoA -> N-C20:4CoA)
   Oxygen + Hydrogen Ion + NADH + "8Z,11Z,14Z-eicosatrienoyl-CoA" → 2 H2O + NAD + Arachidonyl-CoA  (cytosol)
   Genes: FADS1
   MetaNetX MNXR97250

43. Fatty-Acyl Coenzyme A Synthase (N-C16:0CoA), EC 2.3.1.86
   3 Hydrogen Ion + 2 NADPH + Tetradecanoyl-CoA + Malonyl-CoA → H2O + 2 NADP + CO2 + CoA + Palmityl-CoA  (cytosol)
   Genes: (FASN) or (FASN and ELOVL6) and (ELOVL5) and (ELOVL2)
   MetaNetX MNXR99399

44. RE0565C, EC 2.3.1.199
   Hydrogen Ion + Stearoyl-CoA + Malonyl-CoA → CO2 + CoA + 3-Oxoeicosanoyl Coenzyme A  (cytosol)
   Genes: ELOVL4 or ELOVL6 or ELOVL5 or ELOVL2
   MetaNetX MNXR103450

45. RE0566C
   Hydrogen Ion + NADPH + 3-Oxoeicosanoyl Coenzyme A ⇌ NADP + 3-Hydroxyeicosanoyl Coenzyme A  (cytosol)
   MetaNetX MNXR103451

46. RE0567C
   3-Hydroxyeicosanoyl Coenzyme A ⇌ H2O + (2E)-Eicosenoyl Coenzyme A  (cytosol)
   MetaNetX MNXR103452

47. RE0568C
   Hydrogen Ion + NADPH + (2E)-Eicosenoyl Coenzyme A ⇌ NADP + Eicosanoyl-CoA  (cytosol)
   Genes: RPL14
   MetaNetX MNXR103453

48. Palmitoyl Coenzyme A Hydrolase
   H2O + Eicosanoyl-CoA ⇌ Hydrogen Ion + CoA + Arachidic acid  (cytosol)
   Genes: ACOT6 or ACOT1 or BAAT
   MetaNetX MNXR103462

49. Palmitoyl Coenzyme A Hydrolase, EC 3.1.2.2
   H2O + Tetracosanoyl-CoA ⇌ Hydrogen Ion + CoA + Tetracosanoic acid  (cytosol)
   Genes: ACOT6 or ACOT1 or BAAT

50. Fatty Acyl Coenzyme A Desaturase (N-C18:1CoA -> N-C18:2CoA), EC 1.14.19.1
   Oxygen + Hydrogen Ion + NADH + 11-Octadecenoyl Coenzyme A → 2 H2O + NAD + "(6Z,9Z)-Octadecadienoyl Coenzyme A"  (cytosol)
   Genes: FADS2

51. Fatty-Acyl Coenzyme A Synthase (N-C12:0CoA), EC 2.3.1.86
   3 Hydrogen Ion + 2 NADPH + Malonyl-CoA + Decanoyl-CoA (n-C10:0CoA) → H2O + 2 NADP + CO2 + CoA + Lauroyl-CoA  (cytosol)
   Genes: (FASN) or (FASN and ELOVL6) and (ELOVL5) and (ELOVL2)
   MetaNetX MNXR99389

52. Butyrate Coenzyme A Ligase, EC 6.2.1.2
   ATP + CoA + Caproate (6:0) → AMP + Pyrophosphate + Hexanoyl-CoA  (cytosol)
   Genes: ACSM3 or ACSM2B or ACSM1 or ACSM5 or ACSM2A or ACSM4

53. Long-Chain-Fatty-Acid Coenzyme A Ligase, EC 6.2.1.3
   ATP + CoA + Dodecanoic acid → AMP + Pyrophosphate + Lauroyl-CoA  (cytosol)
   Genes: ACSL4 or ACSBG1 or ACSL3 or ACSBG2 or SLC27A2 or ACSL1 or ACSL6 or ACSL5

54. Carboxylic Acid:Coa Ligase (AMP-Forming), EC 6.2.1.2
   ATP + CoA + Butyric acid → AMP + Pyrophosphate + Butyryl-CoA  (cytosol)
   Genes: ACSM3 or ACSM2B or ACSM1 or ACSM5 or ACSM2A or ACSM4
   KEGG R00389

55. Butyrate Coenzyme A Ligase, EC 6.2.1.2
   ATP + CoA + Caproate (6:0) → AMP + Pyrophosphate + Hexanoyl-CoA  (cytosol)
   Genes: ACSM3 or ACSM2B or ACSM1 or ACSM5 or ACSM2A or ACSM4

56. Palmitoyl Coenzyme A Hydrolase, EC 3.1.2.2
   H2O + Stearoyl-CoA ⇌ Hydrogen Ion + CoA + Stearic acid  (cytosol)
   Genes: ACOT6 or ACOT1 or BAAT

57. Fatty Acyl Coenzyme A Desaturase (N-C18:2CoA -> N-C18:3CoA)
   Oxygen + Hydrogen Ion + NADH + Linoleoyl-CoA → 2 H2O + NAD + Gamma-linolenoyl-CoA  (cytosol)
   Genes: FADS2 or FADS1
   MetaNetX MNXR97249

58. Fatty-Acyl Coenzyme A Synthase (N-C14:0CoA), EC 2.3.1.86
   3 Hydrogen Ion + 2 NADPH + Malonyl-CoA + Lauroyl-CoA → H2O + 2 NADP + CO2 + CoA + Tetradecanoyl-CoA  (cytosol)
   Genes: (FASN) or (FASN and ELOVL6) and (ELOVL5) and (ELOVL2)
   MetaNetX MNXR99393

59. Fatty-Acyl Coenzyme A Synthase (N-C16:0CoA), EC 2.3.1.86
   3 Hydrogen Ion + 2 NADPH + Tetradecanoyl-CoA + Malonyl-CoA → H2O + 2 NADP + CO2 + CoA + Palmityl-CoA  (cytosol)
   Genes: (FASN) or (FASN and ELOVL6) and (ELOVL5) and (ELOVL2)
   MetaNetX MNXR99399

60. RE0565C, EC 2.3.1.199
   Hydrogen Ion + Stearoyl-CoA + Malonyl-CoA → CO2 + CoA + 3-Oxoeicosanoyl Coenzyme A  (cytosol)
   Genes: ELOVL4 or ELOVL6 or ELOVL5 or ELOVL2
   MetaNetX MNXR103450

61. RE0566C
   Hydrogen Ion + NADPH + 3-Oxoeicosanoyl Coenzyme A ⇌ NADP + 3-Hydroxyeicosanoyl Coenzyme A  (cytosol)
   MetaNetX MNXR103451

62. RE0567C
   3-Hydroxyeicosanoyl Coenzyme A ⇌ H2O + (2E)-Eicosenoyl Coenzyme A  (cytosol)
   MetaNetX MNXR103452

63. RE0568C
   Hydrogen Ion + NADPH + (2E)-Eicosenoyl Coenzyme A ⇌ NADP + Eicosanoyl-CoA  (cytosol)
   Genes: RPL14
   MetaNetX MNXR103453

64. Palmitoyl Coenzyme A Hydrolase
   H2O + Docosanoyl-CoA ⇌ Hydrogen Ion + CoA + Behenic acid  (cytosol)
   Genes: ACOT6 or ACOT1 or BAAT
   MetaNetX MNXR103463

65. RE3245C, EC 1.14.18.1
   H2O + Oleoyl-CoA ⇌ Hydrogen Ion + CoA + Oleic acid  (cytosol)

66. Prostaglandin-Endoperoxide Synthase, EC 1.14.99.1
   2 Oxygen + Hydrogen Ion + NADPH + Eicosapentaenoic acid → H2O + NADP + Prostaglandin H3  (cytosol)
   Genes: PTGS2 or PTGS1 or TBCB

67. Butyrate Coenzyme A Ligase, EC 6.2.1.2
   ATP + CoA + Caproate (6:0) → AMP + Pyrophosphate + Hexanoyl-CoA  (cytosol)
   Genes: ACSM3 or ACSM2B or ACSM1 or ACSM5 or ACSM2A or ACSM4

68. Long-Chain-Fatty-Acid Coenzyme A Ligase, EC 6.2.1.3
   ATP + CoA + Dodecanoic acid → AMP + Pyrophosphate + Lauroyl-CoA  (cytosol)
   Genes: ACSL4 or ACSBG1 or ACSL3 or ACSBG2 or SLC27A2 or ACSL1 or ACSL6 or ACSL5

69. Fatty Acyl Coenzyme A Desaturase (N-C22:4CoA -> N-C22:5CoA)
   Hydrogen Ion + NADH + Oxygen + Adrenyl coenzyme A → NAD + 2 H2O + "Docosa-4,7,10,13,16-pentaenoyl CoA"  (compartment x)
   MetaNetX MNXR97252

70. Fatty Acyl Coenzyme A Desaturase (N-C22:5CoA -> N-C22:6CoA)
   Hydrogen Ion + NADH + Oxygen + Clupanodonyl CoA → NAD + 2 H2O + Cervonyl Coenzyme A  (compartment x)
   MetaNetX MNXR97253

71. Palmitoyl Coenzyme A Hydrolase
   H2O + Docosanoyl-CoA ⇌ Hydrogen Ion + CoA + Behenic acid  (cytosol)
   Genes: ACOT6 or ACOT1 or BAAT
   MetaNetX MNXR103463

72. Palmitoyl Coenzyme A Desaturase (N-C16:0CoA -> N-C16:1CoA)
   Oxygen + Hydrogen Ion + NADH + Palmityl-CoA → 2 H2O + NAD + Palmitoleyl CoA  (cytosol)
   Genes: SCD
   MetaNetX MNXR97239

73. RE3241C
   Hydrogen Ion + Palmitoleyl CoA + Malonyl-CoA → CO2 + CoA + 3-Oxo-Cis-9-Octadecenoyl Coenzyme A  (cytosol)
   Genes: ELOVL4 or ELOVL6 or ELOVL5 or ELOVL2
   MetaNetX MNXR103846

74. RE3242C
   Hydrogen Ion + NADPH + 3-Oxo-Cis-9-Octadecenoyl Coenzyme A ⇌ NADP + 3(S)-Hydroxy-Cis-9-Octadecenoyl Coenzyme A  (cytosol)
   MetaNetX MNXR103847

75. RE3243C
   3(S)-Hydroxy-Cis-9-Octadecenoyl Coenzyme A ⇌ H2O + "Trans,Cis-2,9-Octadecadienoyl Coenzyme A"  (cytosol)
   MetaNetX MNXR103848

76. RE3244C
   Hydrogen Ion + NADPH + "Trans,Cis-2,9-Octadecadienoyl Coenzyme A" ⇌ NADP + Oleoyl-CoA  (cytosol)
   MetaNetX MNXR103849

77. Fatty Acyl Coenzyme A Desaturase (N-C18:1CoA -> N-C18:2CoA)
   Oxygen + Hydrogen Ion + NADH + Oleoyl-CoA → 2 H2O + NAD + "(6Z,9Z)-Octadecadienoyl Coenzyme A"  (cytosol)
   Genes: FADS2
   MetaNetX MNXR97246

78. RE3224C
   Hydrogen Ion + Oleoyl-CoA + Malonyl-CoA → CO2 + CoA + 3-Oxo-11-Cis-Eicosenoyl Coenzyme A  (cytosol)
   Genes: ELOVL4 or ELOVL6 or ELOVL5 or ELOVL2
   MetaNetX MNXR103830

79. RE3227C
   Hydrogen Ion + NADPH + 3-Oxo-11-Cis-Eicosenoyl Coenzyme A ⇌ NADP + 3(S)-Hydroxy-11-Cis-Eicosenoyl Coenzyme A  (cytosol)
   MetaNetX MNXR103833

80. RE3228C
   3(S)-Hydroxy-11-Cis-Eicosenoyl Coenzyme A ⇌ H2O + "Trans,Cis-2,11-Eicosadienoyl Coenzyme A"  (cytosol)
   MetaNetX MNXR103834

81. RE3229C
   Hydrogen Ion + NADPH + "Trans,Cis-2,11-Eicosadienoyl Coenzyme A" ⇌ NADP + 11Z-Eicosenoyl Coenzyme A  (cytosol)
   MetaNetX MNXR103835

82. RE3225C
   Hydrogen Ion + Malonyl-CoA + 11Z-Eicosenoyl Coenzyme A → CO2 + CoA + 3-Oxo-13Cis-Docosenoyl Coenzyme A  (cytosol)
   Genes: ELOVL4 or ELOVL6 or ELOVL5 or ELOVL2
   MetaNetX MNXR103831

83. RE3230C
   Hydrogen Ion + NADPH + 3-Oxo-13Cis-Docosenoyl Coenzyme A ⇌ NADP + 3(S)-Hydroxy-13Cis-Docosenoyl Coenzyme A  (cytosol)
   MetaNetX MNXR103836

84. RE3231C
   3(S)-Hydroxy-13Cis-Docosenoyl Coenzyme A ⇌ H2O + "Trans,Cis-2,13-Docosadienoyl Coenzyme A"  (cytosol)
   MetaNetX MNXR103837

85. RE3232C
   Hydrogen Ion + NADPH + "Trans,Cis-2,13-Docosadienoyl Coenzyme A" ⇌ NADP + 13Z-docosenoyl-CoA  (cytosol)
   MetaNetX MNXR103838

86. RE3226C
   Hydrogen Ion + Malonyl-CoA + 13Z-docosenoyl-CoA → CO2 + CoA + 3-Oxo-Cis-15-Tetracosaenoyl Coenzyme A  (cytosol)
   Genes: ELOVL4 or ELOVL6 or ELOVL5 or ELOVL2
   MetaNetX MNXR103832

87. RE3234C
   Hydrogen Ion + NADPH + 3-Oxo-Cis-15-Tetracosaenoyl Coenzyme A ⇌ NADP + 3(S)-Hydroxy-Cis-15-Tetracosaenoyl Coenzyme A  (cytosol)
   MetaNetX MNXR103840

88. RE3235C
   3(S)-Hydroxy-Cis-15-Tetracosaenoyl Coenzyme A ⇌ H2O + "Trans,Cis-2,15-Tetracosadienoyl Coenzyme A"  (cytosol)
   MetaNetX MNXR103841

89. RE3236C
   Hydrogen Ion + NADPH + "Trans,Cis-2,15-Tetracosadienoyl Coenzyme A" ⇌ NADP + Nervonyl CoA  (cytosol)
   MetaNetX MNXR103842

90. RE3237C
   H2O + Nervonyl CoA ⇌ Hydrogen Ion + CoA + Nervonic acid  (cytosol)
   MetaNetX MNXR103843

91. Fatty Acyl Coenzyme A Desaturase (N-C18:2CoA -> N-C18:3CoA)
   Oxygen + Hydrogen Ion + NADH + Alpha-Linolenoyl-CoA → 2 H2O + NAD + Stearidonoyl CoA  (cytosol)
   Genes: FADS2
   MetaNetX MNXR97241

92. Fatty-Acyl Coenzyme A Elongation (N-C20:4CoA)
   Oxygen + 5 Hydrogen Ion + 4 NADPH + Stearidonoyl CoA + Malonyl-CoA → 3 H2O + 4 NADP + CO2 + CoA + Eicosatetranoyl coenzyme A  (cytosol)
   Genes: ELOVL4 or ELOVL6 or ELOVL5 or ELOVL2
   MetaNetX MNXR99220

93. Fatty Acyl Coenzyme A Desaturase (N-C20:4CoA -> N-C20:5CoA)
   Oxygen + Hydrogen Ion + NADH + Eicosatetranoyl coenzyme A → 2 H2O + NAD + "(5Z,8Z,11Z,14Z,17Z)-Icosapentaenoyl-CoA"  (cytosol)
   Genes: FADS1
   MetaNetX MNXR97251

94. Fatty-Acyl Coenzyme A Elongation (N-C20:5CoA)
   Oxygen + 5 Hydrogen Ion + 4 NADPH + "(5Z,8Z,11Z,14Z,17Z)-Icosapentaenoyl-CoA" + Malonyl-CoA → 3 H2O + 4 NADP + CO2 + CoA + Clupanodonyl CoA  (cytosol)
   Genes: ELOVL4 or ELOVL6 or ELOVL5 or ELOVL2
   MetaNetX MNXR99224

95. Stearoyl Coenzyme A Desaturase (N-C18:0CoA -> N-C18:1CoA)
   Oxygen + Hydrogen Ion + NADH + Stearoyl-CoA → 2 H2O + NAD + Oleoyl-CoA  (cytosol)
   Genes: SCD
   MetaNetX MNXR97243

96. RE3245C, EC 1.14.18.1
   H2O + Oleoyl-CoA ⇌ Hydrogen Ion + CoA + Oleic acid  (cytosol)

97. Stearoyl Coenzyme A Desaturase (N-C18:0CoA -> N-C18:1CoA), EC 1.14.19.1
   Oxygen + Hydrogen Ion + NADH + Stearoyl-CoA → 2 H2O + NAD + 11-Octadecenoyl Coenzyme A  (cytosol)
   Genes: SCD

98. Fatty Acyl Coenzyme A Desaturase (N-C18:1CoA -> N-C18:2CoA), EC 1.14.19.1
   Oxygen + Hydrogen Ion + NADH + 11-Octadecenoyl Coenzyme A → 2 H2O + NAD + "(6Z,9Z)-Octadecadienoyl Coenzyme A"  (cytosol)
   Genes: FADS2

99. Stearoyl Coenzyme A Desaturase (N-C18:0CoA -> N-C18:1CoA)
   Oxygen + Hydrogen Ion + NADH + Stearoyl-CoA → 2 H2O + NAD + trans-Octadec-2-enoyl-CoA  (cytosol)
   Genes: SCD
   MetaNetX MNXR97245

100. Fatty Acyl Coenzyme A Desaturase (N-C18:1CoA -> N-C18:2CoA)
   Oxygen + Hydrogen Ion + NADH + trans-Octadec-2-enoyl-CoA → 2 H2O + NAD + "(6Z,9Z)-Octadecadienoyl Coenzyme A"  (cytosol)
   Genes: FADS2
   MetaNetX MNXR97248

101. RE0583C, EC 2.7.4.6
   Hydrogen Ion + NADPH + trans-Octadec-2-enoyl-CoA ⇌ NADP + Stearoyl-CoA  (cytosol)

102. Palmitoyl Coenzyme A Hydrolase, EC 3.1.2.2
   H2O + Stearoyl-CoA ⇌ Hydrogen Ion + CoA + Stearic acid  (cytosol)
   Genes: ACOT6 or ACOT1 or BAAT

103. Fatty Acyl Coenzyme A Desaturase (N-C18:2CoA -> N-C18:3CoA)
   Oxygen + Hydrogen Ion + NADH + Linoleoyl-CoA → 2 H2O + NAD + Gamma-linolenoyl-CoA  (cytosol)
   Genes: FADS2 or FADS1
   MetaNetX MNXR97249

104. Fatty-Acyl Coenzyme A Elongation (N-C18:3CoA)
   Oxygen + 5 Hydrogen Ion + 4 NADPH + Gamma-linolenoyl-CoA + Malonyl-CoA → 3 H2O + 4 NADP + CO2 + CoA + "8Z,11Z,14Z-eicosatrienoyl-CoA"  (cytosol)
   Genes: ELOVL4 or ELOVL6 or ELOVL5 or ELOVL2
   MetaNetX MNXR99218

105. Fatty Acyl Coenzyme A Desaturase (N-C20:3CoA -> N-C20:4CoA)
   Oxygen + Hydrogen Ion + NADH + "8Z,11Z,14Z-eicosatrienoyl-CoA" → 2 H2O + NAD + Arachidonyl-CoA  (cytosol)
   Genes: FADS1
   MetaNetX MNXR97250

106. Fatty-Acyl Coenzyme A Elongation (N-C20:4CoA)
   Oxygen + 5 Hydrogen Ion + 4 NADPH + Arachidonyl-CoA + Malonyl-CoA → 3 H2O + 4 NADP + CO2 + CoA + Adrenyl coenzyme A  (cytosol)
   Genes: ELOVL4 or ELOVL6 or ELOVL5 or ELOVL2
   MetaNetX MNXR99222

107. Fatty Acyl Coenzyme A Synthase (N-C10:0CoA), EC 2.3.1.86
   3 Hydrogen Ion + 2 NADPH + Octanoyl-CoA + Malonyl-CoA → H2O + 2 NADP + CO2 + CoA + Decanoyl-CoA (n-C10:0CoA)  (cytosol)
   Genes: (FASN) or (FASN and ELOVL6) and (ELOVL5) and (ELOVL2)
   MetaNetX MNXR99385

108. Fatty-Acyl Coenzyme A Synthase (N-C12:0CoA), EC 2.3.1.86
   3 Hydrogen Ion + 2 NADPH + Malonyl-CoA + Decanoyl-CoA (n-C10:0CoA) → H2O + 2 NADP + CO2 + CoA + Lauroyl-CoA  (cytosol)
   Genes: (FASN) or (FASN and ELOVL6) and (ELOVL5) and (ELOVL2)
   MetaNetX MNXR99389

109. Fatty-Acyl Coenzyme A Synthase (N-C14:0CoA), EC 2.3.1.86
   3 Hydrogen Ion + 2 NADPH + Malonyl-CoA + Lauroyl-CoA → H2O + 2 NADP + CO2 + CoA + Tetradecanoyl-CoA  (cytosol)
   Genes: (FASN) or (FASN and ELOVL6) and (ELOVL5) and (ELOVL2)
   MetaNetX MNXR99393

110. Fatty-Acyl Coenzyme A Synthase (N-C16:0CoA), EC 2.3.1.86
   3 Hydrogen Ion + 2 NADPH + Tetradecanoyl-CoA + Malonyl-CoA → H2O + 2 NADP + CO2 + CoA + Palmityl-CoA  (cytosol)
   Genes: (FASN) or (FASN and ELOVL6) and (ELOVL5) and (ELOVL2)
   MetaNetX MNXR99399

111. Fatty-Acyl Coenzyme A Synthase (N-C18:0CoA), EC 2.3.1.86
   3 Hydrogen Ion + 2 NADPH + Palmityl-CoA + Malonyl-CoA → H2O + 2 NADP + CO2 + CoA + Stearoyl-CoA  (cytosol)
   Genes: (FASN) or (FASN and ELOVL6) and (ELOVL5) and (ELOVL2)
   MetaNetX MNXR99405

112. RE0565C, EC 2.3.1.199
   Hydrogen Ion + Stearoyl-CoA + Malonyl-CoA → CO2 + CoA + 3-Oxoeicosanoyl Coenzyme A  (cytosol)
   Genes: ELOVL4 or ELOVL6 or ELOVL5 or ELOVL2
   MetaNetX MNXR103450

113. RE0566C
   Hydrogen Ion + NADPH + 3-Oxoeicosanoyl Coenzyme A ⇌ NADP + 3-Hydroxyeicosanoyl Coenzyme A  (cytosol)
   MetaNetX MNXR103451

114. RE0567C
   3-Hydroxyeicosanoyl Coenzyme A ⇌ H2O + (2E)-Eicosenoyl Coenzyme A  (cytosol)
   MetaNetX MNXR103452

115. RE0568C
   Hydrogen Ion + NADPH + (2E)-Eicosenoyl Coenzyme A ⇌ NADP + Eicosanoyl-CoA  (cytosol)
   Genes: RPL14
   MetaNetX MNXR103453

116. Palmitoyl Coenzyme A Hydrolase
   H2O + Eicosanoyl-CoA ⇌ Hydrogen Ion + CoA + Arachidic acid  (cytosol)
   Genes: ACOT6 or ACOT1 or BAAT
   MetaNetX MNXR103462

117. "Fatty Acyl Coenzyme A Synthase (N-C8:0CoA), Lumped Reaction", EC 2.3.1.86
   9 Hydrogen Ion + 6 NADPH + Acetyl-CoA + 3 Malonyl-CoA → 3 H2O + 6 NADP + 3 CO2 + 3 CoA + Octanoyl-CoA  (cytosol)
   Genes: FASN
   MetaNetX MNXR99415

118. "B-Ketoacyl Synthetase (Palmitate, N-C16:0)", EC 2.3.1.41, 2.3.1.85
   20 Hydrogen Ion + 14 NADPH + Acetyl-CoA + 7 Malonyl-CoA → 6 H2O + 14 NADP + 7 CO2 + 8 CoA + Palmitic acid  (cytosol)
   Genes: (FASN) or (FASN and ELOVL6) and (ELOVL5) and (ELOVL2)
   MetaNetX MNXR100924

119. Fas180, EC 2.3.1.85
   3 Hydrogen Ion + 2 NADPH + Palmitic acid + Malonyl-CoA → H2O + 2 NADP + CO2 + CoA + Stearic acid  (cytosol)
   Genes: (FASN) or (FASN and ELOVL6) and (ELOVL5) and (ELOVL2)
   MetaNetX MNXR99402

120. Palmitoyl Coenzyme A Hydrolase, EC 3.1.2.2
   H2O + Tetracosanoyl-CoA ⇌ Hydrogen Ion + CoA + Tetracosanoic acid  (cytosol)
   Genes: ACOT6 or ACOT1 or BAAT

121. RE3238C
   H2O + 11Z-Eicosenoyl Coenzyme A ⇌ Hydrogen Ion + CoA + Eicosenoic acid  (cytosol)
   MetaNetX MNXR103844

122. RE3239C
   H2O + 13Z-docosenoyl-CoA ⇌ Hydrogen Ion + CoA + Erucic acid  (cytosol)
   MetaNetX MNXR103845

123. Stearoyl Coenzyme A 9-Desaturase, EC 1.14.19.1
   Oxygen + Hydrogen Ion + NADPH + Stearoyl-CoA → 2 H2O + NADP + Oleoyl-CoA  (cytosol)
   Genes: SCD or SCD5 or FADS6

124. "Linoleoyl Coenzyme A, Ferrocytochrome B5:Oxygen Oxidoreductase (6, 7 Cis-Dehydrogenating)", EC 1.14.19.3
   Oxygen + Hydrogen Ion + NADPH + Linoleoyl-CoA → 2 H2O + NADP + Gamma-linolenoyl-CoA  (cytosol)
   Genes: FADS2 or FADS1 or FADS3
   KEGG R03814

125. HMR_2374, EC 2.3.1.85
   Hydrogen Ion + NADPH + 3-Oxo-Dihomo-Gama-Linolenoyl Coenzyme A → NADP + 3(S)-Hydroxy-Dihomo-Gama-Linolenoyl Coenzyme A  (cytosol)

126. HMR_2376, EC 2.3.1.85
   3(S)-Hydroxy-Dihomo-Gama-Linolenoyl Coenzyme A → H2O + "Trans-2-Cis,Cis,Cis-8,11,14-Eicosatetraenoyl Coenzyme A"  (cytosol)

127. HMR_2391, EC 2.3.1.85
   Hydrogen Ion + NADPH + "2E,7Z,10Z,13Z,16Z-Docosapentaenoyl Coenzyme A" → NADP + Adrenyl coenzyme A  (cytosol)

128. Prostaglandin-Endoperoxide Synthase, EC 1.14.99.1
   2 Oxygen + Hydrogen Ion + NADPH + Eicosapentaenoic acid → H2O + NADP + Prostaglandin H3  (cytosol)
   Genes: PTGS2 or PTGS1 or TBCB

129. Fatty Acyl Coenzyme A Desaturase (N-C24:5CoA -> N-C24:6CoA)
   Oxygen + Hydrogen Ion + NADH + "(9Z,12Z,15Z,18Z,21Z)-Tetracosapentaenoyl Coenzyme A" → 2 H2O + NAD + Tetracosahexaenoyl CoA  (cytosol)
   Genes: FADS2
   MetaNetX MNXR97254

130. HMR_2472, EC 1.14.19.-
   Oxygen + Hydrogen Ion + NADPH + Alpha-Linolenoyl-CoA → 2 H2O + NADP + Stearidonoyl CoA  (cytosol)
   Genes: FADS2 or FADS1 or FADS3

131. Carboxylic Acid:Coa Ligase (AMP-Forming), EC 6.2.1.2
   ATP + CoA + Butyric acid → AMP + Pyrophosphate + Butyryl-CoA  (cytosol)
   Genes: ACSM3 or ACSM2B or ACSM1 or ACSM5 or ACSM2A or ACSM4
   KEGG R00389

132. Long-Chain-Fatty-Acid Coenzyme A Ligase, EC 6.2.1.3
   ATP + CoA + Dodecanoic acid → AMP + Pyrophosphate + Lauroyl-CoA  (cytosol)
   Genes: ACSL4 or ACSBG1 or ACSL3 or ACSBG2 or SLC27A2 or ACSL1 or ACSL6 or ACSL5

133. RE0565C, EC 2.3.1.199
   Hydrogen Ion + Stearoyl-CoA + Malonyl-CoA → CO2 + CoA + 3-Oxoeicosanoyl Coenzyme A  (cytosol)
   Genes: ELOVL4 or ELOVL6 or ELOVL5 or ELOVL2
   MetaNetX MNXR103450

134. RE0566C
   Hydrogen Ion + NADPH + 3-Oxoeicosanoyl Coenzyme A ⇌ NADP + 3-Hydroxyeicosanoyl Coenzyme A  (cytosol)
   MetaNetX MNXR103451

135. RE0567C
   3-Hydroxyeicosanoyl Coenzyme A ⇌ H2O + (2E)-Eicosenoyl Coenzyme A  (cytosol)
   MetaNetX MNXR103452

136. RE0568C
   Hydrogen Ion + NADPH + (2E)-Eicosenoyl Coenzyme A ⇌ NADP + Eicosanoyl-CoA  (cytosol)
   Genes: RPL14
   MetaNetX MNXR103453

137. Butyrate Coenzyme A Ligase, EC 6.2.1.2
   ATP + CoA + Caproate (6:0) → AMP + Pyrophosphate + Hexanoyl-CoA  (cytosol)
   Genes: ACSM3 or ACSM2B or ACSM1 or ACSM5 or ACSM2A or ACSM4

138. Fatty Acyl Coenzyme A Desaturase (N-C22:5CoA -> N-C22:6CoA)
   Hydrogen Ion + NADH + Oxygen + Clupanodonyl CoA → NAD + 2 H2O + Cervonyl Coenzyme A  (compartment x)
   MetaNetX MNXR97253

139. Palmitoyl Coenzyme A Hydrolase
   H2O + Docosanoyl-CoA ⇌ Hydrogen Ion + CoA + Behenic acid  (cytosol)
   Genes: ACOT6 or ACOT1 or BAAT
   MetaNetX MNXR103463

140. Palmitoyl Coenzyme A Desaturase (N-C16:0CoA -> N-C16:1CoA)
   Oxygen + Hydrogen Ion + NADH + Palmityl-CoA → 2 H2O + NAD + Palmitoleyl CoA  (cytosol)
   Genes: SCD
   MetaNetX MNXR97239

141. RE3241C
   Hydrogen Ion + Palmitoleyl CoA + Malonyl-CoA → CO2 + CoA + 3-Oxo-Cis-9-Octadecenoyl Coenzyme A  (cytosol)
   Genes: ELOVL4 or ELOVL6 or ELOVL5 or ELOVL2
   MetaNetX MNXR103846

142. RE3242C
   Hydrogen Ion + NADPH + 3-Oxo-Cis-9-Octadecenoyl Coenzyme A ⇌ NADP + 3(S)-Hydroxy-Cis-9-Octadecenoyl Coenzyme A  (cytosol)
   MetaNetX MNXR103847

143. RE3243C
   3(S)-Hydroxy-Cis-9-Octadecenoyl Coenzyme A ⇌ H2O + "Trans,Cis-2,9-Octadecadienoyl Coenzyme A"  (cytosol)
   MetaNetX MNXR103848

144. RE3244C
   Hydrogen Ion + NADPH + "Trans,Cis-2,9-Octadecadienoyl Coenzyme A" ⇌ NADP + Oleoyl-CoA  (cytosol)
   MetaNetX MNXR103849

145. Fatty Acyl Coenzyme A Desaturase (N-C18:1CoA -> N-C18:2CoA)
   Oxygen + Hydrogen Ion + NADH + Oleoyl-CoA → 2 H2O + NAD + "(6Z,9Z)-Octadecadienoyl Coenzyme A"  (cytosol)
   Genes: FADS2
   MetaNetX MNXR97246

146. RE3224C
   Hydrogen Ion + Oleoyl-CoA + Malonyl-CoA → CO2 + CoA + 3-Oxo-11-Cis-Eicosenoyl Coenzyme A  (cytosol)
   Genes: ELOVL4 or ELOVL6 or ELOVL5 or ELOVL2
   MetaNetX MNXR103830

147. RE3227C
   Hydrogen Ion + NADPH + 3-Oxo-11-Cis-Eicosenoyl Coenzyme A ⇌ NADP + 3(S)-Hydroxy-11-Cis-Eicosenoyl Coenzyme A  (cytosol)
   MetaNetX MNXR103833

148. RE3228C
   3(S)-Hydroxy-11-Cis-Eicosenoyl Coenzyme A ⇌ H2O + "Trans,Cis-2,11-Eicosadienoyl Coenzyme A"  (cytosol)
   MetaNetX MNXR103834

149. RE3229C
   Hydrogen Ion + NADPH + "Trans,Cis-2,11-Eicosadienoyl Coenzyme A" ⇌ NADP + 11Z-Eicosenoyl Coenzyme A  (cytosol)
   MetaNetX MNXR103835

150. RE3225C
   Hydrogen Ion + Malonyl-CoA + 11Z-Eicosenoyl Coenzyme A → CO2 + CoA + 3-Oxo-13Cis-Docosenoyl Coenzyme A  (cytosol)
   Genes: ELOVL4 or ELOVL6 or ELOVL5 or ELOVL2
   MetaNetX MNXR103831

151. RE3230C
   Hydrogen Ion + NADPH + 3-Oxo-13Cis-Docosenoyl Coenzyme A ⇌ NADP + 3(S)-Hydroxy-13Cis-Docosenoyl Coenzyme A  (cytosol)
   MetaNetX MNXR103836

152. RE3231C
   3(S)-Hydroxy-13Cis-Docosenoyl Coenzyme A ⇌ H2O + "Trans,Cis-2,13-Docosadienoyl Coenzyme A"  (cytosol)
   MetaNetX MNXR103837

153. RE3232C
   Hydrogen Ion + NADPH + "Trans,Cis-2,13-Docosadienoyl Coenzyme A" ⇌ NADP + 13Z-docosenoyl-CoA  (cytosol)
   MetaNetX MNXR103838

154. RE3226C
   Hydrogen Ion + Malonyl-CoA + 13Z-docosenoyl-CoA → CO2 + CoA + 3-Oxo-Cis-15-Tetracosaenoyl Coenzyme A  (cytosol)
   Genes: ELOVL4 or ELOVL6 or ELOVL5 or ELOVL2
   MetaNetX MNXR103832

155. RE3234C
   Hydrogen Ion + NADPH + 3-Oxo-Cis-15-Tetracosaenoyl Coenzyme A ⇌ NADP + 3(S)-Hydroxy-Cis-15-Tetracosaenoyl Coenzyme A  (cytosol)
   MetaNetX MNXR103840

156. RE3235C
   3(S)-Hydroxy-Cis-15-Tetracosaenoyl Coenzyme A ⇌ H2O + "Trans,Cis-2,15-Tetracosadienoyl Coenzyme A"  (cytosol)
   MetaNetX MNXR103841

157. RE3236C
   Hydrogen Ion + NADPH + "Trans,Cis-2,15-Tetracosadienoyl Coenzyme A" ⇌ NADP + Nervonyl CoA  (cytosol)
   MetaNetX MNXR103842

158. RE3237C
   H2O + Nervonyl CoA ⇌ Hydrogen Ion + CoA + Nervonic acid  (cytosol)
   MetaNetX MNXR103843

159. Fatty Acyl Coenzyme A Desaturase (N-C18:2CoA -> N-C18:3CoA)
   Oxygen + Hydrogen Ion + NADH + Alpha-Linolenoyl-CoA → 2 H2O + NAD + Stearidonoyl CoA  (cytosol)
   Genes: FADS2
   MetaNetX MNXR97241

160. Fatty-Acyl Coenzyme A Elongation (N-C20:4CoA)
   Oxygen + 5 Hydrogen Ion + 4 NADPH + Stearidonoyl CoA + Malonyl-CoA → 3 H2O + 4 NADP + CO2 + CoA + Eicosatetranoyl coenzyme A  (cytosol)
   Genes: ELOVL4 or ELOVL6 or ELOVL5 or ELOVL2
   MetaNetX MNXR99220

161. Fatty Acyl Coenzyme A Desaturase (N-C20:4CoA -> N-C20:5CoA)
   Oxygen + Hydrogen Ion + NADH + Eicosatetranoyl coenzyme A → 2 H2O + NAD + "(5Z,8Z,11Z,14Z,17Z)-Icosapentaenoyl-CoA"  (cytosol)
   Genes: FADS1
   MetaNetX MNXR97251

162. Fatty-Acyl Coenzyme A Elongation (N-C20:5CoA)
   Oxygen + 5 Hydrogen Ion + 4 NADPH + "(5Z,8Z,11Z,14Z,17Z)-Icosapentaenoyl-CoA" + Malonyl-CoA → 3 H2O + 4 NADP + CO2 + CoA + Clupanodonyl CoA  (cytosol)
   Genes: ELOVL4 or ELOVL6 or ELOVL5 or ELOVL2
   MetaNetX MNXR99224

163. Stearoyl Coenzyme A Desaturase (N-C18:0CoA -> N-C18:1CoA)
   Oxygen + Hydrogen Ion + NADH + Stearoyl-CoA → 2 H2O + NAD + Oleoyl-CoA  (cytosol)
   Genes: SCD
   MetaNetX MNXR97243

164. RE3245C, EC 1.14.18.1
   H2O + Oleoyl-CoA ⇌ Hydrogen Ion + CoA + Oleic acid  (cytosol)

165. Stearoyl Coenzyme A Desaturase (N-C18:0CoA -> N-C18:1CoA), EC 1.14.19.1
   Oxygen + Hydrogen Ion + NADH + Stearoyl-CoA → 2 H2O + NAD + 11-Octadecenoyl Coenzyme A  (cytosol)
   Genes: SCD

166. Fatty Acyl Coenzyme A Desaturase (N-C18:1CoA -> N-C18:2CoA), EC 1.14.19.1
   Oxygen + Hydrogen Ion + NADH + 11-Octadecenoyl Coenzyme A → 2 H2O + NAD + "(6Z,9Z)-Octadecadienoyl Coenzyme A"  (cytosol)
   Genes: FADS2

167. Stearoyl Coenzyme A Desaturase (N-C18:0CoA -> N-C18:1CoA)
   Oxygen + Hydrogen Ion + NADH + Stearoyl-CoA → 2 H2O + NAD + trans-Octadec-2-enoyl-CoA  (cytosol)
   Genes: SCD
   MetaNetX MNXR97245

168. Fatty Acyl Coenzyme A Desaturase (N-C18:1CoA -> N-C18:2CoA)
   Oxygen + Hydrogen Ion + NADH + trans-Octadec-2-enoyl-CoA → 2 H2O + NAD + "(6Z,9Z)-Octadecadienoyl Coenzyme A"  (cytosol)
   Genes: FADS2
   MetaNetX MNXR97248

169. RE0583C, EC 2.7.4.6
   Hydrogen Ion + NADPH + trans-Octadec-2-enoyl-CoA ⇌ NADP + Stearoyl-CoA  (cytosol)

170. Palmitoyl Coenzyme A Hydrolase, EC 3.1.2.2
   H2O + Stearoyl-CoA ⇌ Hydrogen Ion + CoA + Stearic acid  (cytosol)
   Genes: ACOT6 or ACOT1 or BAAT

171. Fatty Acyl Coenzyme A Desaturase (N-C18:2CoA -> N-C18:3CoA)
   Oxygen + Hydrogen Ion + NADH + Linoleoyl-CoA → 2 H2O + NAD + Gamma-linolenoyl-CoA  (cytosol)
   Genes: FADS2 or FADS1
   MetaNetX MNXR97249

172. Fatty-Acyl Coenzyme A Elongation (N-C18:3CoA)
   Oxygen + 5 Hydrogen Ion + 4 NADPH + Gamma-linolenoyl-CoA + Malonyl-CoA → 3 H2O + 4 NADP + CO2 + CoA + "8Z,11Z,14Z-eicosatrienoyl-CoA"  (cytosol)
   Genes: ELOVL4 or ELOVL6 or ELOVL5 or ELOVL2
   MetaNetX MNXR99218

173. Fatty Acyl Coenzyme A Desaturase (N-C20:3CoA -> N-C20:4CoA)
   Oxygen + Hydrogen Ion + NADH + "8Z,11Z,14Z-eicosatrienoyl-CoA" → 2 H2O + NAD + Arachidonyl-CoA  (cytosol)
   Genes: FADS1
   MetaNetX MNXR97250

174. Fatty Acyl Coenzyme A Synthase (N-C10:0CoA), EC 2.3.1.86
   3 Hydrogen Ion + 2 NADPH + Octanoyl-CoA + Malonyl-CoA → H2O + 2 NADP + CO2 + CoA + Decanoyl-CoA (n-C10:0CoA)  (cytosol)
   Genes: (FASN) or (FASN and ELOVL6) and (ELOVL5) and (ELOVL2)
   MetaNetX MNXR99385